# Cardiolipin Biosynthesis CL(i-12:0/i-12:0/a-13:0/i-12:0)[rac] (SMP0554176)

Organism: Bos taurus
Category: Metabolite Pathway / Metabolic
Propagated by homology from SMP0376030

## Summary
Cardiolipin (CL) is an important component of the inner mitochondrial membrane where it constitutes about 20% of the total lipid composition. It is essential for the optimal function of numerous enzymes that are involved in mitochondrial energy metabolism (Wikipedia). Cardiolipin biosynthesis occurs mainly in the mitochondria, but there also exists an alternative synthesis route for CDP-diacylglycerol that takes place in the endoplasmic reticulum. This second route may supplement this pathway. All membrane-localized enzymes are coloured dark green in the image. First, dihydroxyacetone phosphate (or glycerone phosphate) from glycolysis is used by the cytosolic enzyme glycerol-3-phosphate dehydrogenase [NAD(+)] to synthesize sn-glycerol 3-phosphate. Second, the mitochondrial outer membrane enzyme glycerol-3-phosphate acyltransferase esterifies an acyl-group to the sn-1 position of sn-glycerol 3-phosphate to form 1-acyl-sn-glycerol 3-phosphate (lysophosphatidic acid or LPA). Third, the enzyme 1-acyl-sn-glycerol-3-phosphate acyltransferase converts LPA into phosphatidic acid (PA or 1,2-diacyl-sn-glycerol 3-phosphate) by esterifying an acyl-group to the sn-2 position of the glycerol backbone. PA is then transferred to the inner mitochondrial membrane to continue cardiolipin synthesis. Fourth, magnesium-dependent phosphatidate cytidylyltransferase catalyzes the conversion of PA into CDP-diacylglycerol. Fifth, CDP-diacylglycerol--glycerol-3-phosphate 3-phosphatidyltransferase synthesizes phosphatidylglycerophosphate (PGP). Sixth, phosphatidylglycerophosphatase and protein-tyrosine phosphatase dephosphorylates PGP to form phosphatidylglycerol (PG). Last, cardiolipin synthase catalyzes the synthesis of cardiolipin by transferring a phosphatidyl group from a second CDP-diacylglycerol to PG. It requires a divalent metal cation cofactor.

## Proteins
Glycerol-3-phosphate dehydrogenase [NAD(+)], cytoplasmic (GPD1, Q5EA88); Glycerol-3-phosphate dehydrogenase [NAD(+)], cytoplasmic (GPD1, Q2HJE6); Phosphatidate cytidylyltransferase 2 (CDS2, A0JNC1); CDP-diacylglycerol--glycerol-3-phosphate 3-phosphatidyltransferase, mitochondrial (PGS1, Q2KJ28); Glycerol-3-phosphate acyltransferase; 1-Acyl-sn-glycerol-3-phosphate acyltransferase epsilon; Phosphatidylglycerophosphatase and protein-tyrosine phosphatase 1; Cardiolipin synthase

## Genes in the diagram
GPAM, AGPAT4, PTPMT1, CRLS1

## Metabolites
CDP-DG(a-13:0/i-12:0); CDP-DG(i-12:0/i-12:0); Coenzyme A; Cytidine monophosphate; Cytidine triphosphate; Dihydroxyacetone phosphate; Glycerol 3-phosphate; Hydrogen Ion; Isododecanoyl-CoA; LysoPA(i-12:0/0:0); NAD; NADH; PA(i-12:0/i-12:0); PG(16:0/16:0); PGP(i-12:0/i-12:0); Phosphate; Pyrophosphate; Water

## Reactions among these elements
1. Dihydroxyacetone phosphate + NADH => Glycerol 3-phosphate + NAD; enzyme: Glycerol-3-phosphate dehydrogenase [NAD(+)], cytoplasmic (GPD1)
2. Isododecanoyl-CoA + Glycerol 3-phosphate => Coenzyme A + LysoPA(i-12:0/0:0); enzyme: Glycerol-3-phosphate acyltransferase
3. LysoPA(i-12:0/0:0) + Isododecanoyl-CoA => PA(i-12:0/i-12:0) + Coenzyme A; enzyme: 1-Acyl-sn-glycerol-3-phosphate acyltransferase epsilon
4. Cytidine triphosphate + PA(i-12:0/i-12:0) => Pyrophosphate + CDP-DG(i-12:0/i-12:0); enzyme: Phosphatidate cytidylyltransferase 2
5. CDP-DG(i-12:0/i-12:0) + Glycerol 3-phosphate => PGP(i-12:0/i-12:0) + Cytidine monophosphate; enzyme: CDP-diacylglycerol--glycerol-3-phosphate 3-phosphatidyltransferase, mitochondrial

## References
PMID 16305752, PMID 16276094, PMID 19393038